One subsystem of Path2Models BMID000000140891, a genome-scale metabolic model of Akkermansia muciniphila (strain ATCC BAA-835): 52 reactions and 54 genes.
The model assigns no subsystems; reactions are grouped by the KEGG pathway of their KEGG reaction, so a group may be only a fragment of its pathway. Arrows are two-way because the pipeline did not curate directions.

reaction | equation | compartment | EC | gene rule | PMID
ATP:UMP phosphotransferase | UDP + ADP <=> ATP + UMP(2-) | intracellular | 2.7.4.14, 2.7.4.22, 2.7.4.25, 2.7.4.4 | Amuc_1319 or Amuc_0594 or MetaCyc_GHZ7_1360_MONOMER or MetaCyc_GHZ7_616_MONOMER | -
UMP:diphosphate phospho-alpha-D-ribosyltransferase | uracil + 5-phosphoribosyl diphosphate <=> diphosphate(3-) + UMP(2-) | intracellular | 2.4.2.9 | Amuc_0113 | -
Orotidine-5'-phosphate:diphosphate phospho-alpha-D-ribosyl-transferase | orotate + 5-phosphoribosyl diphosphate <=> diphosphate(3-) + orotidine 5'-phosphate(3-) | intracellular | 2.4.2.10 | Amuc_2110 or MetaCyc_GHZ7_2171_MONOMER | -
orotidine-5'-phosphate carboxy-lyase (UMP-forming) | H(+) + orotidine 5'-phosphate(3-) <=> CO(2) + UMP(2-) | intracellular | 4.1.1.23 | Amuc_1223 or MetaCyc_GHZ7_1263_MONOMER | -
Uridine 5'-monophosphate phosphohydrolase | H2O + UMP(2-) <=> uridine + phosphate | intracellular | 3.1.3.1, 3.1.3.2, 3.1.3.25, 3.1.3.31, 3.1.3.5, 3.1.4.16 | Amuc_0922 | -
GTP:uridine 5'-phosphotransferase | H(+) + uridine + GTP <=> H(+) + GDP(2-) + UMP(2-) | intracellular | 2.7.1.48 | - | -
GTP:cytidine 5'-phosphotransferase | H(+) + cytidine + GTP <=> H(+) + GDP(2-) + CMP | intracellular | 2.7.1.-, 2.7.1.48 | - | -
Uridine triphosphate pyrophosphohydrolase | H(+) + diphosphate(3-) + UMP(2-) <=> UTP (3-) + H2O | intracellular | 3.1.3.31, 3.1.4.1, 3.6.1.19, 3.6.1.23, 3.6.1.8, 3.6.1.9 | Amuc_0571 or Amuc_0959 | -
UTP:RNA uridylyltransferase | diphosphate(3-) + A 3'-phosphopolynucleotide <=> UTP (3-) + A 3'-phosphopolynucleotide | intracellular | 2.7.7.48, 2.7.7.52, 2.7.7.6 | Amuc_1040 or Amuc_1041 or Amuc_1505 or Amuc_1577 | -
polyribonucleotide:phosphate uridylyltransferase | UDP + A 3'-phosphopolynucleotide <=> A 3'-phosphopolynucleotide + phosphate | intracellular | 2.7.7.8 | Amuc_0382 | -
CTP:RNA cytidylyltransferase (DNA-directed) | A 3'-phosphopolynucleotide + CTP(3-) <=> diphosphate(3-) + A 3'-phosphopolynucleotide | intracellular | 2.7.7.48, 2.7.7.6 | Amuc_1040 or Amuc_1041 or Amuc_1505 or Amuc_1577 | -
polyribonucleotide:phosphate cytidylyltransferase | CDP + A 3'-phosphopolynucleotide <=> A 3'-phosphopolynucleotide + phosphate | intracellular | 2.7.7.8 | Amuc_0382 | -
Deoxycytidine triphosphate:DNA deoxynucleotidyltransferase (DNA-directed) | diphosphate(3-) + DNA <=> dCTP(3-) + DNA | intracellular | 2.7.7.7 | Amuc_0345 or Amuc_0374 or Amuc_0612 or Amuc_0811 or Amuc_0816 or Amuc_1228 or Amuc_1938 | -
2'-Deoxyuridine 5'-triphosphate:oxydized-thioredoxin 2'-oxidoreductase | thioredoxin + CTP(3-) <=> thioredoxin disulfide + H2O + dCTP(3-) | intracellular | 1.17.4.2 | Amuc_0862 | -
ATP:dCDP phosphotransferase | H(+) + ATP + dCDP <=> dCTP(3-) + ADP | intracellular | 2.7.4.6 | Amuc_1580 or MetaCyc_GHZ7_1629_MONOMER | -
dCTP aminohydrolase | H(+) + H2O + dCTP(3-) <=> NH4(+) + dUTP(3-) | intracellular | 3.5.4.13, 3.5.4.14 | - | -
2'-Deoxyuridine 5'-triphosphate:oxydized-thioredoxin 2'-oxidoreductase | thioredoxin disulfide + H2O + dUTP(3-) <=> UTP (3-) + thioredoxin | intracellular | 1.17.4.2 | Amuc_0862 | -
2'-Deoxyuridine 5'-diphosphate:oxidized-thioredoxin 2'-oxidoreductase | thioredoxin + UDP <=> thioredoxin disulfide + H2O + dUDP | intracellular | 1.17.4.1 | Amuc_1970 or MetaCyc_GHZ7_2027_MONOMER | -
ATP:dUDP phosphotransferase | H(+) + ATP + dUDP <=> dUTP(3-) + ADP | intracellular | 2.7.4.6 | Amuc_1580 | -
dUTP nucleotidohydrolase | H2O + dUTP(3-) <=> H(+) + diphosphate(3-) + dUMP | intracellular | 3.6.1.19, 3.6.1.23 | Amuc_0571 or Amuc_0959 | -
dCMP aminohydrolase | H(+) + H2O + dCMP(2-) <=> NH4(+) + dUMP | intracellular | 3.5.4.12, 3.5.4.14 | Amuc_0340 or MetaCyc_GHZ7_360_MONOMER or MetaCyc_GHZ7_1127_MONOMER | -
ATP:dUMP phosphotransferase | dUDP + ADP <=> dUMP + ATP | intracellular | 2.7.4.14, 2.7.4.22, 2.7.4.25, 2.7.4.4, 2.7.4.9, 2.7.4.- | Amuc_1884 | -
5,10-Methylenetetrahydrofolate:dUMP C-methyltransferase | (6R)-5,10-methylenetetrahydrofolate + dUMP <=> dTMP + dihydrofolate(2-) | intracellular | 2.1.1.45 | Amuc_2032 or MetaCyc_GHZ7_2091_MONOMER | -
ATP:dTMP phosphotransferase | dTDP + ADP <=> dTMP + ATP | intracellular | 2.7.4.12, 2.7.4.9 | Amuc_1884 or MetaCyc_GHZ7_1939_MONOMER | -
Thymidylate 5'-phosphohydrolase | H2O + dTMP <=> thymidine + phosphate | intracellular | 3.1.3.35, 3.1.3.5 | Amuc_0922 | -
ATP:thymidine 5'-phosphotransferase | H(+) + dTMP + ADP <=> ATP + thymidine | intracellular | 2.7.1.21 | - | -
thymidine:phosphate deoxy-alpha-D-ribosyltransferase | thymidine + phosphate <=> thymine + 2-deoxy-alpha-D-ribose 1-phosphate(2-) | intracellular | 2.4.2.2, 2.4.2.4 | - | -
UTP:ammonia ligase (ADP-forming) | 2 H(+) + CTP(3-) + ADP + phosphate <=> UTP (3-) + NH4(+) + ATP | intracellular | 6.3.4.2 | Amuc_0170 | -
Cytosine aminohydrolase | H(+) + H2O + cytosine <=> NH4(+) + uracil | intracellular | 3.5.4.1 | - | -
Cytidine aminohydrolase | H(+) + H2O + cytidine <=> NH4(+) + uridine | intracellular | 3.5.4.5 | - | -
Uridine:phosphate alpha-D-ribosyltransferase | uridine + phosphate <=> uracil + alpha-D-ribose 1-phosphate(2-) | intracellular | 2.4.2.2, 2.4.2.3 | - | -
ATP:uridine 5'-phosphotransferase | H(+) + ADP + UMP(2-) <=> uridine + ATP | intracellular | 2.7.1.48 | - | -
ATP:UDP phosphotransferase | H(+) + UDP + ATP <=> UTP (3-) + ADP | intracellular | 2.7.4.6 | Amuc_1580 or MetaCyc_GHZ7_1629_MONOMER | -
UTP:L-glutamine amido-ligase (ADP-forming) | 2 H(+) + CTP(3-) + ADP + L-glutamate + phosphate <=> UTP (3-) + H2O + ATP + L-glutamine zwitterion | intracellular | 6.3.4.2 | Amuc_0170 or MetaCyc_GHZ7_180_MONOMER | -
hydrogen-carbonate:L-glutamine amido-ligase (ADP-forming, carbamate-phosphorylating) | H2O + 2 ATP + L-glutamine zwitterion + bicarbonate <=> 2 H(+) + carbamoyl phosphate(2-) + 2 ADP + L-glutamate + phosphate | intracellular | 6.3.5.5 | Amuc_0615 or Amuc_1250 or Amuc_1251 or MetaCyc_GHZ7_637_MONOMER or MetaCyc_GHZ7_1291_MONOMER or MetaCyc_GHZ7_1292_MONOMER | -
carbamoyl-phosphate:L-aspartate carbamoyltransferase | H(+) + N-carbamoyl-L-aspartate(2-) + phosphate <=> carbamoyl phosphate(2-) + L-aspartate(1-) | intracellular | 2.1.3.2 | Amuc_0112 or MetaCyc_GHZ7_120_MONOMER | -
deoxythymidine triphosphate:DNA deoxynucleotidyltransferase (DNA-directed) | diphosphate(3-) + DNA <=> dTTP(3-) + DNA | intracellular | 2.7.7.7 | Amuc_0345 or Amuc_0374 or Amuc_0612 or Amuc_0811 or Amuc_0816 or Amuc_1228 or Amuc_1938 | -
ATP:dTDP phosphotransferase | H(+) + dTDP + ATP <=> dTTP(3-) + ADP | intracellular | 2.7.4.6 | Amuc_1580 or MetaCyc_GHZ7_1629_MONOMER | -
NADPH:oxidized-thioredoxin oxidoreductase | H(+) + thioredoxin disulfide + NADPH <=> thioredoxin + NADP(+) | intracellular | 1.6.4.5, 1.8.1.9 | Amuc_1269 or MetaCyc_GHZ7_1310_MONOMER | -
2'-Deoxycytidine diphosphate:oxidized-thioredoxin 2'-oxidoreductase | thioredoxin + CDP <=> thioredoxin disulfide + H2O + dCDP | intracellular | 1.17.4.1 | Amuc_1970 | -
ATP:dCMP phosphotransferase | dCDP + ADP <=> dCMP(2-) + ATP | intracellular | 2.7.4.14, 2.7.4.25, 2.7.4.- | Amuc_0594 or MetaCyc_GHZ7_616_MONOMER | -
2'-Deoxycytidine 5'-monophosphate phosphohydrolase | H2O + dCMP(2-) <=> 2'-deoxycytidine + phosphate | intracellular | 3.1.3.-, 3.1.3.5 | Amuc_0922 | -
dCDP nucleotidohydrolase | H2O + dCDP <=> H(+) + dCMP(2-) + phosphate | intracellular | 3.6.1.12, 3.6.1.15, 3.6.1.19, 3.6.1.6, 3.6.1.9 | Amuc_0594 | -
(S)-dihydroorotate:fumarate oxidoreductase | orotate + succinate(2-) <=> (S)-dihydroorotate + fumarate(2-) | intracellular | 1.3.98.1 | Amuc_0375 or MetaCyc_GHZ7_395_MONOMER | -
(S)-dihydroorotate amidohydrolase | H2O + (S)-dihydroorotate <=> H(+) + N-carbamoyl-L-aspartate(2-) | intracellular | 3.5.2.3 | Amuc_0111 or Amuc_2027 or MetaCyc_GHZ7_119_MONOMER or MetaCyc_GHZ7_2085_MONOMER | -
(S)-dihydroorotate:quinone oxidoreductase | orotate + a quinol <=> a quinone + (S)-dihydroorotate | intracellular | 1.3.5.2 | Amuc_0375 | -
(S)-dihydroorotate:NAD+ oxidoreductase | H(+) + NADH(2-) + orotate <=> (S)-dihydroorotate + NAD(+) | intracellular | 1.3.1.14, 1.3.3.2, 1.3.99.11 | Amuc_0375 | -
Cytidine-5'-monophosphate phosphohydrolase | H2O + CMP <=> cytidine + phosphate | intracellular | 3.1.3.1, 3.1.3.2, 3.1.3.5 | Amuc_0922 | -
ATP:cytidine 5'-phosphotransferase | H(+) + CMP + ADP <=> ATP + cytidine | intracellular | 2.7.1.-, 2.7.1.48, 2.7.1.76 | - | -
ATP:CDP phosphotransferase | H(+) + CDP + ATP <=> CTP(3-) + ADP | intracellular | 2.7.4.3, 2.7.4.6 | Amuc_1580 or MetaCyc_GHZ7_1629_MONOMER | -
CTP phosphohydrolase | H2O + CTP(3-) <=> H(+) + CDP + phosphate | intracellular | 3.1.3.2, 3.1.3.8, 3.1.4.16, 3.1.4.37, 3.6.1.15, 3.6.1.28, 3.6.1.3, 3.6.1.5, 3.6.1.6, 3.6.1.9, 3.6.3.44, 3.6.4.1, 3.6.4.12, 3.6.4.13, 3.6.4.2, 3.6.4.8, 3.6.4.9 | - | -
ATP:CMP phosphotransferase | CDP + ADP <=> ATP + CMP | intracellular | 2.7.4.14, 2.7.4.25, 2.7.4.3 | Amuc_0594 or MetaCyc_GHZ7_616_MONOMER | -

Subsystem: Pyrimidine metabolism